# Cardiolipin Biosynthesis CL(i-12:0/i-21:0/i-17:0/i-14:0) (SMP0054177, PW055085)

Organism: Homo sapiens
Category: Disease

## Summary
Cardiolipin (CL) is an important component of the inner mitochondrial membrane where it constitutes about 20% of the total lipid composition. It is essential for the optimal function of numerous enzymes that are involved in mitochondrial energy metabolism. (Wikipedia) Cardiolipin biosynthesis occurs mainly in the mitochondria, but there also exists an alternative synthesis route for CDP-diacylglycerol that takes place in the endoplasmic reticulum. This second route may supplement this pathway. All membrane-localized enzymes are coloured dark green in the image. First, dihydroxyacetone phosphate (or glycerone phosphate) from glycolysis is used by the cytosolic enzyme glycerol-3-phosphate dehydrogenase [NAD(+)] to synthesize sn-glycerol 3-phosphate. Second, the mitochondrial outer membrane enzyme glycerol-3-phosphate acyltransferase esterifies an acyl-group to the sn-1 position of sn-glycerol 3-phosphate to form 1-acyl-sn-glycerol 3-phosphate (lysophosphatidic acid or LPA). Third, the enzyme 1-acyl-sn-glycerol-3-phosphate acyltransferase converts LPA into phosphatidic acid (PA or 1,2-diacyl-sn-glycerol 3-phosphate) by esterifying an acyl-group to the sn-2 position of the glycerol backbone. PA is then transferred to the inner mitochondrial membrane to continue cardiolipin synthesis. Fourth, magnesium-dependent phosphatidate cytidylyltransferase catalyzes the conversion of PA into CDP-diacylglycerol. Fifth, CDP-diacylglycerol--glycerol-3-phosphate 3-phosphatidyltransferase synthesizes phosphatidylglycerophosphate (PGP). Sixth, phosphatidylglycerophosphatase and protein-tyrosine phosphatase dephosphorylates PGP to form phosphatidylglycerol (PG). Last, cardiolipin synthase catalyzes the synthesis of cardiolipin by transferring a phosphatidyl group from a second CDP-diacylglycerol to PG. It requires a divalent metal cation cofactor. Newly synthesized cardiolipins undergo remodeling, a process carried out by the enzyme tafazzin. A mutated tafazzin gene disrupts this post-synthetic remodeling and causes Barth syndrome (BTHS), an X-linked human disease (PMID: 16973164). BTHS patients seem to lack acyl specificity and consequently, many potential cardiolipin species can exist (PMID: 16226238).

## Steps
1. NADH + Dihydroxyacetone phosphate + Hydrogen Ion => NAD + Glycerol 3-phosphate; catalyst: Glycerol-3-phosphate dehydrogenase [NAD(+)], cytoplasmic (GPD1)
2. Isododecanoyl-CoA + Glycerol 3-phosphate => Coenzyme A + LPA(i-12:0/0:0); catalyst: Glycerol-3-phosphate acyltransferase 1, mitochondrial (GPAM)
3. LPA(i-12:0/0:0) + Isoheneicosanoyl-CoA => Coenzyme A + PA(i-12:0/i-21:0); catalyst: 1-acyl-sn-glycerol-3-phosphate acyltransferase epsilon (AGPAT5)
4. Cytidine triphosphate + PA(i-12:0/i-21:0) => CDP-DG(i-12:0/i-21:0) + Pyrophosphate; catalyst: Phosphatidate cytidylyltransferase 2 (CDS2); EC 2.7.7.41
5. CDP-DG(i-12:0/i-21:0) + Glycerol 3-phosphate => Cytidine monophosphate + PGP(i-12:0/i-21:0); catalyst: CDP-diacylglycerol--glycerol-3-phosphate 3-phosphatidyltransferase, mitochondrial (PGS1); EC 2.7.8.5
6. Water + PGP(i-12:0/i-21:0) => Phosphate + PG(i-12:0/i-21:0); catalyst: Phosphatidylglycerophosphatase and protein-tyrosine phosphatase 1 (PTPMT1)
7. CDP-DG(i-17:0/i-14:0) + PG(i-12:0/i-21:0) => Cytidine monophosphate + CL(i-12:0/i-21:0/i-17:0/i-14:0); catalyst: Cardiolipin synthase (CRLS1)

## Linked pathways
Glycolysis via Dihydroxyacetone phosphate

## Proteins
Phosphatidate cytidylyltransferase 2 (CDS2, O95674); Cardiolipin synthase (CRLS1, Q9UJA2); CDP-diacylglycerol--glycerol-3-phosphate 3-phosphatidyltransferase, mitochondrial (PGS1, Q32NB8); Glycerol-3-phosphate acyltransferase 1, mitochondrial (GPAM, Q9HCL2); Glycerol-3-phosphate dehydrogenase [NAD(+)], cytoplasmic (GPD1, P21695); Phosphatidylglycerophosphatase and protein-tyrosine phosphatase 1 (PTPMT1, Q8WUK0); 1-acyl-sn-glycerol-3-phosphate acyltransferase epsilon (AGPAT5, Q9NUQ2)

## Metabolites
CDP-DG(i-12:0/i-21:0); CDP-DG(i-17:0/i-14:0); CL(i-12:0/i-21:0/i-17:0/i-14:0); Coenzyme A; Cytidine monophosphate; Cytidine triphosphate; Dihydroxyacetone phosphate; Glycerol 3-phosphate; Hydrogen Ion; Isododecanoyl-CoA; Isoheneicosanoyl-CoA; LPA(i-12:0/0:0); NAD; NADH; PA(i-12:0/i-21:0); PG(i-12:0/i-21:0); PGP(i-12:0/i-21:0); Phosphate; Pyrophosphate; Water

## References
PMID 16678169, PMID 21173190, PMID 22409430, PMID 18238778, PMID 16460752, PMID 24549054, PMID 7772607, PMID 14702039, PMID 17974005